P1_F2 (Mvgnu/glyclact): Glycerophospholipid metabolism (part 2 of 2)
Organism: an organism or community that the file does not name
159 reactions and 25 genes.
The model file names no subsystems; reactions are grouped by the subsystem or pathway that their identifiers have in BiGG, VMH, KEGG or MetaCyc, so a group may be only a fragment of its pathway.

- 2-Acyl-sn-glycero-3-phosphoglycerol (n-C16:1) + H2O → Glycerophosphoglycerol + H+ + Hexadecenoate (n-C16:1) in the cytosol. Lysophospholipase L2 (2-acylglycerophosphoglycerol, n-C16:1), encoded by HKFHAEKI_04600. MetaNetX MNXR101194.
- H2O + Phosphatidylglycerophosphate (didodecanoyl, n-C12:0) → Phosphatidylglycerol (didodecanoyl, n-C12:0) + Phosphate in the periplasm. Phosphatidylglycerol phosphate phosphatase (periplasm, n-C14:0) (EC 3.1.3.27), encoded by HKFHAEKI_03454. MetaNetX MNXR102560.
- 2 Phosphatidylglycerol (didodecanoyl, n-C12:0) ⇌ Cardiolipin (tetradodecanoyl, n-C12:0) + Glycerol in the periplasm. Cardiolipin synthase (periplasmic, n-C12:0), encoded by HKFHAEKI_01267 or HKFHAEKI_03379. MetaNetX MNXR96781.
- Cardiolipin (tetradodecanoyl, n-C12:0) + H2O → H+ + 1,2-didodecanoyl-sn-glycerol 3-phosphate + Phosphatidylglycerol (didodecanoyl, n-C12:0) in the periplasm. Cardiolipin hydrolase (periplasm, n-C12:0), no gene assigned. MetaNetX MNXR96774.
- H2O + 1,2-didodecanoyl-sn-glycerol 3-phosphate → 2-dodecanoyl-sn-glycerol 3-phosphate + Dodecanoate (n-C12:0) in the periplasm. Phospholipase A1 (phosphatidate, n-C12:0) (periplasm) (EC 3.1.1.32), encoded by HKFHAEKI_04604. MetaNetX MNXR102967.
- H2O + 1,2-didodecanoyl-sn-glycerol 3-phosphate → 1-dodecanoyl-sn-glycerol 3-phosphate + Dodecanoate (n-C12:0) + H+ in the periplasm. Phospholipase A2 (phosphatidate, n-C12:0) (periplasm) (EC 3.1.1.4), encoded by HKFHAEKI_04604. MetaNetX MNXR102989.
- 1-dodecanoyl-sn-glycerol 3-phosphate + H2O → Dodecanoate (n-C12:0) + Glycerol 3-phosphate + H+ in the periplasm. Lysophospholipase L1 (2-acylglycerophosphotidate, n-C12:0) (periplasm) (EC 3.1.1.5), encoded by HKFHAEKI_02619. MetaNetX MNXR101141.
- H2O + Phosphatidylglycerol (didodecanoyl, n-C12:0) → 2-Acyl-sn-glycero-3-phosphoglycerol (n-C12:0) + Dodecanoate (n-C12:0) + H+ in the periplasm. Phospholipase A1 (phosphatidylglycerol, n-C12:0) (periplasm), encoded by HKFHAEKI_04604. MetaNetX MNXR102981.
- H2O + Phosphatidylglycerol (didodecanoyl, n-C12:0) → 1-Acyl-sn-glycero-3-phosphoglycerol (n-C12:0) + Dodecanoate (n-C12:0) + H+ in the periplasm. Phospholipase A2 (phosphatidylglycerol, n-C12:0) (periplasm), encoded by HKFHAEKI_04604. MetaNetX MNXR103003.
- 1-Acyl-sn-glycero-3-phosphoglycerol (n-C12:0) + H2O → Dodecanoate (n-C12:0) + Glycerophosphoglycerol + H+ in the periplasm. Lysophospholipase L1 (2-acylglycerophosphoglycerol, n-C12:0) (periplasm), encoded by HKFHAEKI_02619. MetaNetX MNXR101155.
- Glycerophosphoglycerol + H2O → Glycerol 3-phosphate + Glycerol + H+ in the periplasm. Glycerophosphodiester phosphodiesterase (Glycerophosphoglycerol) (EC 3.1.4.46), encoded by HKFHAEKI_00106. MetaNetX MNXR100413.
- 2 Phosphatidylglycerol (ditetradecanoyl, n-C14:0) ⇌ Cardiolipin (tetratetradecanoyl, n-C14:0) + Glycerol in the periplasm. Cardiolipin synthase (periplasmic, n-C14:0), encoded by HKFHAEKI_01267 or HKFHAEKI_03379. MetaNetX MNXR96782.
- Cardiolipin (tetratetradecanoyl, n-C14:0) + H2O → H+ + 1,2-ditetradecanoyl-sn-glycerol 3-phosphate + Phosphatidylglycerol (ditetradecanoyl, n-C14:0) in the periplasm. Cardiolipin hydrolase (periplasm, n-C14:0), no gene assigned. MetaNetX MNXR96775.
- H2O + 1,2-ditetradecanoyl-sn-glycerol 3-phosphate → 1,2-Diacyl-sn-glycerol (ditetradecanoyl, n-C14:0) + Phosphate in the periplasm. Phosphatidate phosphatase (periplasmic, n-C14:0), encoded by HKFHAEKI_03454. MetaNetX MNXR102348.
- H2O + Phosphatidylglycerol (ditetradecanoyl, n-C14:0) → 2-Acyl-sn-glycero-3-phosphoglycerol (n-C14:0) + H+ + Tetradecanoate (n-C14:0) in the periplasm. Phospholipase A1 (phosphatidylglycerol, n-C14:0) (periplasm), encoded by HKFHAEKI_04604. MetaNetX MNXR102982.
- 2 Phosphatidylglycerol (ditetradec-7-enoyl, n-C14:1) ⇌ Cardiolipin (tetratetradec-7-enoyl, n-C14:1) + Glycerol in the periplasm. Cardiolipin synthase (periplasmic, n-C14:1), encoded by HKFHAEKI_01267 or HKFHAEKI_03379. MetaNetX MNXR96783.
- Cardiolipin (tetratetradec-7-enoyl, n-C14:1) + H2O → H+ + 1,2-ditetradec-7-enoyl-sn-glycerol 3-phosphate + Phosphatidylglycerol (ditetradec-7-enoyl, n-C14:1) in the periplasm. Cardiolipin hydrolase (periplasm, n-C14:1), no gene assigned. MetaNetX MNXR96776.
- H2O + 1,2-ditetradec-7-enoyl-sn-glycerol 3-phosphate → 2-tetradec-7-enoyl-sn-glycerol 3-phosphate + Tetradecenoate (n-C14:1) in the periplasm. Phospholipase A1 (phosphatidate, n-C14:1) (periplasm) (EC 3.1.1.32), encoded by HKFHAEKI_04604. MetaNetX MNXR102969.
- H2O + 1,2-ditetradec-7-enoyl-sn-glycerol 3-phosphate → 1-tetradec-7-enoyl-sn-glycerol 3-phosphate + H+ + Tetradecenoate (n-C14:1) in the periplasm. Phospholipase A2 (phosphatidate, n-C14:1) (periplasm) (EC 3.1.1.4), encoded by HKFHAEKI_04604. MetaNetX MNXR102991.
- 1-tetradec-7-enoyl-sn-glycerol 3-phosphate + H2O → Glycerol 3-phosphate + H+ + Tetradecenoate (n-C14:1) in the periplasm. Lysophospholipase L1 (2-acylglycerophosphotidate, n-C14:1) (periplasm) (EC 3.1.1.5), encoded by HKFHAEKI_02619. MetaNetX MNXR101143.
- H2O + Phosphatidylglycerol (ditetradec-7-enoyl, n-C14:1) → 2-Acyl-sn-glycero-3-phosphoglycerol (n-C14:1) + H+ + Tetradecenoate (n-C14:1) in the periplasm. Phospholipase A1 (phosphatidylglycerol, n-C14:1) (periplasm), encoded by HKFHAEKI_04604. MetaNetX MNXR102983.
- H2O + Phosphatidylglycerol (ditetradec-7-enoyl, n-C14:1) → 1-Acyl-sn-glycero-3-phosphoglycerol (n-C14:1) + H+ + Tetradecenoate (n-C14:1) in the periplasm. Phospholipase A2 (phosphatidylglycerol, n-C14:1) (periplasm), encoded by HKFHAEKI_04604. MetaNetX MNXR103005.
- 1-Acyl-sn-glycero-3-phosphoglycerol (n-C14:1) + H2O → Glycerophosphoglycerol + H+ + Tetradecenoate (n-C14:1) in the periplasm. Lysophospholipase L1 (2-acylglycerophosphoglycerol, n-C14:1) (periplasm), encoded by HKFHAEKI_02619. MetaNetX MNXR101157.
- 2 Phosphatidylglycerol (dihexadecanoyl, n-C16:0) ⇌ Cardiolipin (tetrahexadecanoyl, n-C16:0) + Glycerol in the periplasm. Cardiolipin synthase (periplasmic, n-C16:0), encoded by HKFHAEKI_01267 or HKFHAEKI_03379. MetaNetX MNXR96784.
- Cardiolipin (tetrahexadecanoyl, n-C16:0) + H2O → H+ + 1,2-dihexadecanoyl-sn-glycerol 3-phosphate + Phosphatidylglycerol (dihexadecanoyl, n-C16:0) in the periplasm. Cardiolipin hydrolase (periplasm, n-C16:0), no gene assigned. MetaNetX MNXR96777.
- H2O + 1,2-dihexadecanoyl-sn-glycerol 3-phosphate → 1,2-Diacyl-sn-glycerol (dihexadecanoyl, n-C16:0) + Phosphate in the periplasm. Phosphatidate phosphatase (periplasmic, n-C16:0) (EC 3.1.3.4), encoded by HKFHAEKI_03454. MetaNetX MNXR102350.
- H2O + Phosphatidylglycerol (dihexadecanoyl, n-C16:0) → 2-Acyl-sn-glycero-3-phosphoglycerol (n-C16:0) + H+ + Hexadecanoate (n-C16:0) in the periplasm. Phospholipase A1 (phosphatidylglycerol, n-C16:0) (periplasm), encoded by HKFHAEKI_04604. MetaNetX MNXR102984.
- 2 Phosphatidylglycerol (dihexadec-9-enoyl, n-C16:1) ⇌ Cardiolipin (tetrahexadec-9-enoyl, n-C16:1) + Glycerol in the periplasm. Cardiolipin synthase (periplasmic, n-C16:1), encoded by HKFHAEKI_01267 or HKFHAEKI_03379. MetaNetX MNXR96786.
- Cardiolipin (tetrahexadec-9-enoyl, n-C16:1) + H2O → H+ + 1,2-dihexadec-9-enoyl-sn-glycerol 3-phosphate + Phosphatidylglycerol (dihexadec-9-enoyl, n-C16:1) in the periplasm. Cardiolipin hydrolase (periplasm, n-C16:1), no gene assigned. MetaNetX MNXR96778.
- H2O + 1,2-dihexadec-9-enoyl-sn-glycerol 3-phosphate → 2-hexadec-9-enoyl-sn-glycerol 3-phosphate + Hexadecenoate (n-C16:1) in the periplasm. Phospholipase A1 (phosphatidate, n-C16:1) (periplasm), encoded by HKFHAEKI_04604. MetaNetX MNXR102971.
- H2O + 1,2-dihexadec-9-enoyl-sn-glycerol 3-phosphate → 1-hexadec-9-enoyl-sn-glycerol 3-phosphate + H+ + Hexadecenoate (n-C16:1) in the periplasm. Phospholipase A2 (phosphatidate, n-C16:1) (periplasm), encoded by HKFHAEKI_04604. MetaNetX MNXR102993.
- 1-hexadec-9-enoyl-sn-glycerol 3-phosphate + H2O → Glycerol 3-phosphate + H+ + Hexadecenoate (n-C16:1) in the periplasm. Lysophospholipase L1 (2-acylglycerophosphotidate, n-C16:1) (periplasm), encoded by HKFHAEKI_02619. MetaNetX MNXR101145.
- H2O + Phosphatidylglycerol (dihexadec-9-enoyl, n-C16:1) → 2-Acyl-sn-glycero-3-phosphoglycerol (n-C16:1) + H+ + Hexadecenoate (n-C16:1) in the periplasm. Phospholipase A1 (phosphatidylglycerol, n-C16:1) (periplasm), encoded by HKFHAEKI_04604. MetaNetX MNXR102985.
- H2O + Phosphatidylglycerol (dihexadec-9-enoyl, n-C16:1) → 1-Acyl-sn-glycero-3-phosphoglycerol (n-C16:1) + H+ + Hexadecenoate (n-C16:1) in the periplasm. Phospholipase A2 (phosphatidylglycerol, n-C16:1) (periplasm), encoded by HKFHAEKI_04604. MetaNetX MNXR103007.
- 1-Acyl-sn-glycero-3-phosphoglycerol (n-C16:1) + H2O → Glycerophosphoglycerol + H+ + Hexadecenoate (n-C16:1) in the periplasm. Lysophospholipase L1 (2-acylglycerophosphoglycerol, n-C16:1) (periplasm), encoded by HKFHAEKI_02619. MetaNetX MNXR101159.
- 2 Phosphatidylglycerol (dioctadecanoyl, n-C18:0) ⇌ Cardiolipin (tetraoctadecanoyl, n-C18:0) + Glycerol in the periplasm. Cardiolipin synthase (periplasmic, n-C18:0), encoded by HKFHAEKI_01267 or HKFHAEKI_03379. MetaNetX MNXR96787.
- Cardiolipin (tetraoctadecanoyl, n-C18:0) + H2O → H+ + 1,2-dioctadecanoyl-sn-glycerol 3-phosphate + Phosphatidylglycerol (dioctadecanoyl, n-C18:0) in the periplasm. Cardiolipin hydrolase (periplasm, n-C18:0), no gene assigned. MetaNetX MNXR96779.
- H2O + 1,2-dioctadecanoyl-sn-glycerol 3-phosphate → 1,2-Diacyl-sn-glycerol (dioctadecanoyl, n-C18:0) + Phosphate in the periplasm. Phosphatidate phosphatase (periplasmic, n-C18:0), encoded by HKFHAEKI_03454. MetaNetX MNXR102354.
- H2O + Phosphatidylglycerol (dioctadecanoyl, n-C18:0) → 2-Acyl-sn-glycero-3-phosphoglycerol (n-C18:0) + H+ + Octadecanoate (n-C18:0) in the periplasm. Phospholipase A1 (phosphatidylglycerol, n-C18:0) (periplasm), encoded by HKFHAEKI_04604. MetaNetX MNXR102986.
- 2 Phosphatidylglycerol (dioctadec-11-enoyl, n-C18:1) ⇌ Cardiolipin (tetraoctadec-11-enoyl, n-C18:1) + Glycerol in the periplasm. Cardiolipin synthase (periplasmic, n-C18:1), encoded by HKFHAEKI_01267 or HKFHAEKI_03379. MetaNetX MNXR96788.
- Cardiolipin (tetraoctadec-11-enoyl, n-C18:1) + H2O → H+ + 1,2-dioctadec-11-enoyl-sn-glycerol 3-phosphate + Phosphatidylglycerol (dioctadec-11-enoyl, n-C18:1) in the periplasm. Cardiolipin hydrolase (periplasm, n-C18:1), no gene assigned. MetaNetX MNXR96780.
- H2O + 1,2-dioctadec-11-enoyl-sn-glycerol 3-phosphate → 1,2-Diacyl-sn-glycerol (dioctadec-11-enoyl, n-C18:1) + Phosphate in the periplasm. Phosphatidate phosphatase (periplasmic, n-C18:1), encoded by HKFHAEKI_03454. MetaNetX MNXR102356.
- H2O + Phosphatidylglycerol (dioctadec-11-enoyl, n-C18:1) → 2-Acyl-sn-glycero-3-phosphoglycerol (n-C18:1) + H+ + Octadecenoate (n-C18:1) in the periplasm. Phospholipase A1 (phosphatidylglycerol, n-C18:1) (periplasm), encoded by HKFHAEKI_04604. MetaNetX MNXR102987.
- H2O + Phosphatidylglycerophosphate (ditetradecanoyl, n-C14:0) → Phosphatidylglycerol (ditetradecanoyl, n-C14:0) + Phosphate in the periplasm. Phosphatidylglycerol phosphate phosphatase (periplasm, n-C14:0), encoded by HKFHAEKI_03454. MetaNetX MNXR102561.
- H2O + Phosphatidylglycerophosphate (ditetradec-7-enoyl, n-C14:1) → Phosphatidylglycerol (ditetradec-7-enoyl, n-C14:1) + Phosphate in the periplasm. Phosphatidylglycerol phosphate phosphatase (periplasm, n-C14:1), encoded by HKFHAEKI_03454. MetaNetX MNXR102562.
- H2O + Phosphatidylglycerophosphate (dihexadecanoyl, n-C16:0) → Phosphatidylglycerol (dihexadecanoyl, n-C16:0) + Phosphate in the periplasm. Phosphatidylglycerol phosphate phosphatase (periplasm, n-C16:0) (EC 3.1.3.27), encoded by HKFHAEKI_03454. MetaNetX MNXR102563.
- H2O + Phosphatidylglycerophosphate (dihexadec-9-enoyl, n-C16:1) → Phosphatidylglycerol (dihexadec-9-enoyl, n-C16:1) + Phosphate in the periplasm. Phosphatidylglycerol phosphate phosphatase (periplasm, n-C16:1) (EC 3.1.3.27), encoded by HKFHAEKI_03454. MetaNetX MNXR102565.
- H2O + Phosphatidylglycerophosphate (dioctadecanoyl, n-C18:0) → Phosphatidylglycerol (dioctadecanoyl, n-C18:0) + Phosphate in the periplasm. Phosphatidylglycerol phosphate phosphatase (periplasm, n-C18:0) (EC 3.1.3.27), encoded by HKFHAEKI_03454. MetaNetX MNXR102566.
- H2O + Phosphatidylglycerophosphate (dioctadec-11-enoyl, n-C18:1) → Phosphatidylglycerol (dioctadec-11-enoyl, n-C18:1) + Phosphate in the periplasm. Phosphatidylglycerol phosphate phosphatase (periplasm, n-C18:1) (EC 3.1.3.27), encoded by HKFHAEKI_03454. MetaNetX MNXR102567.
- H2O + Phosphatidylethanolamine (didodecanoyl, n-C12:0) → 2-Acyl-sn-glycero-3-phosphoethanolamine (n-C12:0) + Dodecanoate (n-C12:0) + H+ in the periplasm. Phospholipase A1 (phosphatidylethanolamine, n-C12:0) (periplasm), encoded by HKFHAEKI_04604. MetaNetX MNXR102974.
- H2O + Phosphatidylethanolamine (ditetradecanoyl, n-C14:0) → 2-Acyl-sn-glycero-3-phosphoethanolamine (n-C14:0) + H+ + Tetradecanoate (n-C14:0) in the periplasm. Phospholipase A1 (phosphatidylethanolamine, n-C14:0) (periplasm), encoded by HKFHAEKI_04604. MetaNetX MNXR102975.
- H2O + Phosphatidylethanolamine (ditetradec-7-enoyl, n-C14:1) → 2-Acyl-sn-glycero-3-phosphoethanolamine (n-C14:1) + H+ + Tetradecenoate (n-C14:1) in the periplasm. Phospholipase A1 (phosphatidylethanolamine, n-C14:1) (periplasm), encoded by HKFHAEKI_04604. MetaNetX MNXR102976.
- H2O + Phosphatidylethanolamine (dihexadecanoyl, n-C16:0) → 2-Acyl-sn-glycero-3-phosphoethanolamine (n-C16:0) + H+ + Hexadecanoate (n-C16:0) in the periplasm. Phospholipase A1 (phosphatidylethanolamine, n-C16:0) (periplasm) (EC 3.1.1.32), encoded by HKFHAEKI_04604. MetaNetX MNXR102977.
- H2O + Phosphatidylethanolamine (dihexadec-9enoyl, n-C16:1) → 2-Acyl-sn-glycero-3-phosphoethanolamine (n-C16:1) + H+ + Hexadecenoate (n-C16:1) in the periplasm. Phospholipase A1 (phosphatidylethanolamine, n-C16:1) (periplasm), encoded by HKFHAEKI_04604. MetaNetX MNXR102978.
- H2O + Phosphatidylethanolamine (dioctadecanoyl, n-C18:0) → 2-Acyl-sn-glycero-3-phosphoethanolamine (n-C18:0) + H+ + Octadecanoate (n-C18:0) in the periplasm. Phospholipase A1 (phosphatidylethanolamine, n-C18:0) (periplasm) (EC 3.1.1.32), encoded by HKFHAEKI_04604. MetaNetX MNXR102979.
- H2O + Phosphatidylethanolamine (dioctadec-11-enoyl, n-C18:1) → 2-Acyl-sn-glycero-3-phosphoethanolamine (n-C18:1) + H+ + Octadecenoate (n-C18:1) in the periplasm. Phospholipase A1 (phosphatidylethanolamine, n-C18:1) (periplasm), encoded by HKFHAEKI_04604. MetaNetX MNXR102980.
- H2O + Phosphatidylethanolamine (didodecanoyl, n-C12:0) → 1-Acyl-sn-glycero-3-phosphoethanolamine (n-C12:0) + Dodecanoate (n-C12:0) + H+ in the periplasm. Phospholipase A2 (phosphatidylethanolamine, n-C12:0) (periplasm), encoded by HKFHAEKI_04604. MetaNetX MNXR102996.
- 1-Acyl-sn-glycero-3-phosphoethanolamine (n-C12:0) + H2O → Dodecanoate (n-C12:0) + Sn-Glycero-3-phosphoethanolamine + H+ in the periplasm. Lysophospholipase L1 (2-acylglycerophosphoethanolamine, n-C12:0) (periplasm), encoded by HKFHAEKI_02619. MetaNetX MNXR101148.
- Sn-Glycero-3-phosphoethanolamine + H2O → Ethanolamine + Glycerol 3-phosphate + H+ in the periplasm. Glycerophosphodiester phosphodiesterase (Glycerophosphoethanolamine) (EC 3.1.4.2, 3.1.4.46), encoded by HKFHAEKI_00106. Rhea 29319, 29320; KEGG R01470; MetaNetX MNXR100411.
- H2O + Phosphatidylethanolamine (ditetradec-7-enoyl, n-C14:1) → 1-Acyl-sn-glycero-3-phosphoethanolamine (n-C14:1) + H+ + Tetradecenoate (n-C14:1) in the periplasm. Phospholipase A2 (phosphatidylethanolamine, n-C14:1) (periplasm), encoded by HKFHAEKI_04604. MetaNetX MNXR102998.
- 1-Acyl-sn-glycero-3-phosphoethanolamine (n-C14:1) + H2O → Sn-Glycero-3-phosphoethanolamine + H+ + Tetradecenoate (n-C14:1) in the periplasm. Lysophospholipase L1 (2-acylglycerophosphoethanolamine, n-C14:1) (periplasm), encoded by HKFHAEKI_02619. MetaNetX MNXR101150.
- H2O + Phosphatidylethanolamine (dihexadec-9enoyl, n-C16:1) → 1-Acyl-sn-glycero-3-phosphoethanolamine (n-C16:1) + H+ + Hexadecenoate (n-C16:1) in the periplasm. Phospholipase A2 (phosphatidylethanolamine, n-C16:1) (periplasm), encoded by HKFHAEKI_04604. MetaNetX MNXR103000.
- 1-Acyl-sn-glycero-3-phosphoethanolamine (n-C16:1) + H2O → Sn-Glycero-3-phosphoethanolamine + H+ + Hexadecenoate (n-C16:1) in the periplasm. Lysophospholipase L1 (2-acylglycerophosphoethanolamine, n-C16:1) (periplasm), encoded by HKFHAEKI_02619. MetaNetX MNXR101152.
- CDP-1,2-ditetradecanoylglycerol + H2O → CMP + 2 H+ + 1,2-ditetradecanoyl-sn-glycerol 3-phosphate in the cytosol. CDP-Diacylglycerol pyrophostatase (n-C14:0) (EC 3.6.1.26), encoded by HKFHAEKI_04351. MetaNetX MNXR96501.
- CTP + H+ + 1,2-ditetradecanoyl-sn-glycerol 3-phosphate → CDP-1,2-ditetradecanoylglycerol + Diphosphate in the cytosol. CDP-diacylglycerol synthetase (n-C14:0) (EC 2.7.7.41), encoded by HKFHAEKI_01370. MetaNetX MNXR97155.
- H2O + 1,2-ditetradecanoyl-sn-glycerol 3-phosphate → 1,2-Diacyl-sn-glycerol (ditetradecanoyl, n-C14:0) + Phosphate in the cytosol. Phosphatidate phosphatase (n-C14:0), encoded by HKFHAEKI_03454. MetaNetX MNXR102348.
- 1,2-Diacyl-sn-glycerol (ditetradecanoyl, n-C14:0) + ATP → ADP + H+ + 1,2-ditetradecanoyl-sn-glycerol 3-phosphate in the cytosol. Diacylglycerol kinase (n-C14:0), encoded by HKFHAEKI_04150. MetaNetX MNXR97092.
- CDP-1,2-dihexadecanoylglycerol + H2O → CMP + 2 H+ + 1,2-dihexadecanoyl-sn-glycerol 3-phosphate in the cytosol. CDP-Diacylglycerol pyrophostatase (n-C16:0) (EC 3.6.1.26), encoded by HKFHAEKI_04351. MetaNetX MNXR96503.
- CTP + H+ + 1,2-dihexadecanoyl-sn-glycerol 3-phosphate → CDP-1,2-dihexadecanoylglycerol + Diphosphate in the cytosol. CDP-diacylglycerol synthetase (n-C16:0) (EC 2.7.7.41), encoded by HKFHAEKI_01370. MetaNetX MNXR97157.
- H2O + 1,2-dihexadecanoyl-sn-glycerol 3-phosphate → 1,2-Diacyl-sn-glycerol (dihexadecanoyl, n-C16:0) + Phosphate in the cytosol. Phosphatidate phosphatase (n-C16:0) (EC 3.1.3.4), encoded by HKFHAEKI_03454. MetaNetX MNXR102350.
- 1,2-Diacyl-sn-glycerol (dihexadecanoyl, n-C16:0) + ATP → ADP + H+ + 1,2-dihexadecanoyl-sn-glycerol 3-phosphate in the cytosol. Diacylglycerol kinase (n-C16:0) (EC 2.7.1.107), encoded by HKFHAEKI_00216 or HKFHAEKI_04150. MetaNetX MNXR97094.
- CDP-1,2-dioctadecanoylglycerol + H2O → CMP + 2 H+ + 1,2-dioctadecanoyl-sn-glycerol 3-phosphate in the cytosol. CDP-Diacylglycerol pyrophostatase (n-C18:0) (EC 3.6.1.26), encoded by HKFHAEKI_04351. MetaNetX MNXR96506.
- CTP + H+ + 1,2-dioctadecanoyl-sn-glycerol 3-phosphate → CDP-1,2-dioctadecanoylglycerol + Diphosphate in the cytosol. CDP-diacylglycerol synthetase (n-C18:0) (EC 2.7.7.41), encoded by HKFHAEKI_01370. MetaNetX MNXR97160.
- H2O + 1,2-dioctadecanoyl-sn-glycerol 3-phosphate → 1,2-Diacyl-sn-glycerol (dioctadecanoyl, n-C18:0) + Phosphate in the cytosol. Phosphatidate phosphatase (n-C18:0), encoded by HKFHAEKI_03454. MetaNetX MNXR102354.
- 1,2-Diacyl-sn-glycerol (dioctadecanoyl, n-C18:0) + ATP → ADP + H+ + 1,2-dioctadecanoyl-sn-glycerol 3-phosphate in the cytosol. Diacylglycerol kinase (n-C18:0), encoded by HKFHAEKI_04150. MetaNetX MNXR97098.
- CDP-1,2-dioctadec-11-enoylglycerol + H2O → CMP + 2 H+ + 1,2-dioctadec-11-enoyl-sn-glycerol 3-phosphate in the cytosol. CDP-Diacylglycerol pyrophostatase (n-C18:1) (EC 3.6.1.26), encoded by HKFHAEKI_04351. MetaNetX MNXR96507.
- CTP + H+ + 1,2-dioctadec-11-enoyl-sn-glycerol 3-phosphate → CDP-1,2-dioctadec-11-enoylglycerol + Diphosphate in the cytosol. CDP-diacylglycerol synthetase (n-C18:1) (EC 2.7.7.41), encoded by HKFHAEKI_01370. MetaNetX MNXR97161.
- H2O + 1,2-dioctadec-11-enoyl-sn-glycerol 3-phosphate → 1,2-Diacyl-sn-glycerol (dioctadec-11-enoyl, n-C18:1) + Phosphate in the cytosol. Phosphatidate phosphatase (n-C18:1), encoded by HKFHAEKI_03454. MetaNetX MNXR102356.
- 1,2-Diacyl-sn-glycerol (dioctadec-11-enoyl, n-C18:1) + ATP → ADP + H+ + 1,2-dioctadec-11-enoyl-sn-glycerol 3-phosphate in the cytosol. Diacylglycerol kinase (n-C18:1), encoded by HKFHAEKI_04150. MetaNetX MNXR97100.